Pathway: Phosphonate and phosphinate metabolism - Bradyrhizobium genosp. L
KEGG pathway bgk00440
Organism: Bradyrhizobium genosp. L (Prokaryotes > Bacteria > Alphaproteobacteria > Bradyrhizobium)
Derived from the reference map by orthology, which does not show that the pathway is active here.
Class: Metabolism > Metabolism of other amino acids

[Reactions]
Methylphosphonate => alpha-D-Ribose 1-methylphosphonate 5-triphosphate. ATP + Methylphosphonate <=> alpha-D-Ribose 1-methylphosphonate 5-triphosphate + Adenine (R10185, EC 2.7.8.37). Catalysed by alpha-D-ribose 1-methylphosphonate 5-triphosphate synthase subunit PhnL: phnL (IC762_09360); alpha-D-ribose 1-methylphosphonate 5-triphosphate synthase subunit PhnI: IC762_09345; alpha-D-ribose 1-methylphosphonate 5-triphosphate synthase subunit PhnH: phnH (IC762_09340); alpha-D-ribose 1-methylphosphonate 5-triphosphate synthase subunit PhnG: phnG (IC762_09335).
alpha-D-Ribose 1-methylphosphonate 5-triphosphate => alpha-D-Ribose 1-methylphosphonate 5-phosphate. alpha-D-Ribose 1-methylphosphonate 5-triphosphate + H2O <=> alpha-D-Ribose 1-methylphosphonate 5-phosphate + Diphosphate (R10186, EC 3.6.1.63). Catalysed by alpha-D-ribose 1-methylphosphonate 5-triphosphate diphosphatase: IC762_09300, IC762_09365.
alpha-D-Ribose 1-methylphosphonate 5-phosphate => Methane + alpha-D-Ribose 1,2-cyclic phosphate 5-phosphate. alpha-D-Ribose 1-methylphosphonate 5-phosphate + S-Adenosyl-L-methionine + Reduced acceptor <=> alpha-D-Ribose 1,2-cyclic phosphate 5-phosphate + Methane + L-Methionine + 5'-Deoxyadenosine + Acceptor (R10204, EC 4.7.1.1). Catalysed by alpha-D-ribose 1-methylphosphonate 5-phosphate C-P lyase: IC762_09350.
alpha-D-Ribose 1,2-cyclic phosphate 5-phosphate => D-Ribose 1,5-bisphosphate. alpha-D-Ribose 1,2-cyclic phosphate 5-phosphate + H2O <=> D-Ribose 1,5-bisphosphate (R10205, EC 3.1.4.55). Catalysed by phosphoribosyl 1,2-cyclic phosphate phosphodiesterase: IC762_18435.
